Urea cycle in Escherichia coli O104 H4 str Ec11 9941
Subsystem of AGORA2 Escherichia coli O104 H4 str Ec11 9941, a genome-scale metabolic model of Escherichia coli O104 H4 str Ec11 9941, version 2.01. It holds 10 reactions and 21 genes.

- Acetyl-CoA + L-glutamate -> N-acetyl-L-glutamate(2-) + Coenzyme A + proton in the cytosol. N-acetylglutamate synthase (EC 2.3.1.1), encoded by 1240759.3.1054_1.peg.
- N(2)-acetyl-L-ornithine + Water <-> Acetate + Ornithine in the cytosol. Acetylornithine deacetylase, reversible (EC 3.5.1.14, 3.5.1.16), encoded by 1240759.3.1703_8.peg or 1240759.3.4614_14.peg or 1240759.3.5141_10.peg or 1240759.3.878_14.peg.
- L-arginine + Glycine <-> guanidinoacetic acid + Ornithine in the cytosol. Glycine Amidinotransferase, Cytosolic (EC 2.1.4.1), encoded by AK817_RS15105 or WP_000130189.1 or AK817_RS12025 or AK817_RS03540 or AK817_RS19605.
- Carbamoyl phosphate + Ornithine <-> L-citrulline + proton + hydrogenphosphate in the cytosol. ornithine carbamoyltransferase (EC 2.1.3.3), encoded by 1240759.3.2750_21.peg.
- proton + Ornithine -> Carbon dioxide + Putrescine in the cytosol. Ornithine Decarboxylase (EC 4.1.1.17), encoded by (AK817_RS18560 or WP_001297242.1 or WP_000839766.1 or AK817_RS06145) or (AK817_RS05420 or WP_001120711.1).
- S-Adenosylmethioninamine + Putrescine -> 5-Methylthioadenosine + proton + Spermidine in the cytosol. Spermidine Synthase (EC 2.5.1.16), encoded by AK817_RS15670.
- 2-acetamido-5-oxopentanoate + Nicotinamide adenine dinucleotide phosphate + hydrogenphosphate <-> N-acetyl-L-gamma-glutamyl phosphate(3-) + proton + Nicotinamide adenine dinucleotide phosphate - reduced in the cytosol. N-acetyl-g-glutamyl-phosphate reductase (EC 1.2.1.38), encoded by 1240759.3.2401.peg.
- L-arginine + Water -> Ornithine + Urea in the cytosol. Arginase (EC 3.5.3.1), encoded by WP_071527772.1.
- L-Glutamate 5-semialdehyde -> 1-Pyrroline-5-carboxylate + Water + proton in the cytosol. L-Glutamate 5-Semialdehyde Dehydratase (Spontaneous), no gene assigned.
- L-glutamine + Pyruvate -> 2-oxoglutaramate + L-alanine in the cytosol. L-Glutamine:Pyruvate Aminotransferase (EC 2.6.1.15), encoded by WP_000069260.1.